Path2Models BMID000000142810: Penicillin and cephalosporin biosynthesis
Organism: Thermus thermophilus (strain SG0.5JP17-16)
1 reaction and 1 gene.
The model assigns no subsystems; reactions are grouped by the KEGG pathway of their KEGG reaction, so a group may be only a fragment of its pathway. Arrows are two-way because the pipeline did not curate directions.

reaction | equation | compartment | EC | gene rule | PMID
Penicillin amidohydrolase | H2O + penicillin <-> 6-aminopenicillanic acid zwitterion + fatty acid anion | intracellular | 3.5.1.11 | Ththe16_0353 | -